Sulfur cycle - Deinococcus aquaticus
KEGG pathway daqu01320
Organism: Deinococcus aquaticus (Prokaryotes > Bacteria > Deinococcota > Deinococcus)
Projected from a reference pathway through KEGG orthologs, so not all of it need apply to this organism.
Class: Pathway map

Assimilatory sulfate reduction, sulfate => H2S (module M00176, complete in this genome):
Step 1: Sulfate => Adenylyl sulfate. ATP + Sulfate <=> Diphosphate + Adenylyl sulfate (R00529, EC 2.7.7.4). Catalysed by sulfate adenylyltransferase: sat (M8445_11625).
Step 2: Adenylyl sulfate => 3'-Phosphoadenylyl sulfate. ATP + Adenylyl sulfate <=> ADP + 3'-Phosphoadenylyl sulfate (R00509, EC 2.7.1.25). Catalysed by adenylylsulfate kinase: cysC (M8445_11635).
Step 3: 3'-Phosphoadenylyl sulfate => Sulfite. Thioredoxin + 3'-Phosphoadenylyl sulfate <=> Thioredoxin disulfide + Sulfite + Adenosine 3',5'-bisphosphate (R02021, EC 1.8.4.8). Catalysed by phosphoadenosine phosphosulfate reductase: M8445_11630.
Step 4: Sulfite => Hydrogen sulfide. Hydrogen sulfide + 6 Oxidized ferredoxin + 3 H2O <=> Sulfite + 6 Reduced ferredoxin + 6 H+ (R00859, EC 1.8.7.1). Catalysed by sulfite reductase (ferredoxin): M8445_11640.

Further reactions:
Hydrogen sulfide => L-Cysteine. O-Acetyl-L-serine + Hydrogen sulfide <=> L-Cysteine + Acetate (R00897, EC 2.5.1.47). Catalysed by cysteine synthase: cysK (M8445_00370).

Modules complete in this genome:
Assimilatory sulfate reduction, sulfate => H2S (M00176)
